iCN718 strain model 1401639.4: Biotin metabolism
Organism: Acinetobacter baumannii strain 1401639.4
6 reactions and 5 genes.

1. 8-amino-7-oxononanoate synthase, EC 2.3.1.47
   L-Alanine + H+ + Pimeloyl-CoA <-> 8-Amino-7-oxononanoate + CO2 + CoA  (cytosol)
   Genes: ABAYE3003

2. Adenosylmethionine-8-amino-7-oxononanoate transaminase, EC 2.6.1.62
   8-Amino-7-oxononanoate + S-Adenosyl-L-methionine <-> S-Adenosyl-4-methylthio-2-oxobutanoate + 7,8-Diaminononanoate  (cytosol)
   Genes: ABAYE3004

3. Dethiobiotin synthase, EC 6.3.3.3
   ATP C10H12N5O13P3 + CO2 + 7,8-Diaminononanoate -> ADP C10H12N5O10P2 + Dethiobiotin + 3 H+ + Phosphate  (cytosol)
   Genes: ABAYE3001

4. Biotin synthase, EC 2.8.1.6
   Dethiobiotin + 2 Sulfur -> Biotin + Hydrogen sulfide  (cytosol)
   Genes: ABAYE2129

5. Biotin acetyl CoA carboxylase ligase, EC 6.2.1.11, 6.3.4.10, 6.3.4.11
   ATP C10H12N5O13P3 + Biotin + H+ -> Biotinyl 5 AMP C20H27N7O9PS + Diphosphate  (cytosol)
   Genes: ABAYE3015

6. BACCL2
   Apo carboxylase + Biotinyl 5 AMP C20H27N7O9PS + Holo carboxylase -> AMP C10H12N5O7P  (cytosol)
   Genes: ABAYE3015

Genes: ABAYE3003, ABAYE3004, ABAYE3001, ABAYE2129, ABAYE3015